Cardiolipin Biosynthesis CL(i-13:0/i-18:0/i-16:0/i-13:0) (SMP0059036, PW059972)

Organism: Homo sapiens
Category: Disease

Description
Cardiolipin (CL) is an important component of the inner mitochondrial membrane where it constitutes about 20% of the total lipid composition. It is essential for the optimal function of numerous enzymes that are involved in mitochondrial energy metabolism. (Wikipedia) Cardiolipin biosynthesis occurs mainly in the mitochondria, but there also exists an alternative synthesis route for CDP-diacylglycerol that takes place in the endoplasmic reticulum. This second route may supplement this pathway. All membrane-localized enzymes are coloured dark green in the image. First, dihydroxyacetone phosphate (or glycerone phosphate) from glycolysis is used by the cytosolic enzyme glycerol-3-phosphate dehydrogenase [NAD(+)] to synthesize sn-glycerol 3-phosphate. Second, the mitochondrial outer membrane enzyme glycerol-3-phosphate acyltransferase esterifies an acyl-group to the sn-1 position of sn-glycerol 3-phosphate to form 1-acyl-sn-glycerol 3-phosphate (lysophosphatidic acid or LPA). Third, the enzyme 1-acyl-sn-glycerol-3-phosphate acyltransferase converts LPA into phosphatidic acid (PA or 1,2-diacyl-sn-glycerol 3-phosphate) by esterifying an acyl-group to the sn-2 position of the glycerol backbone. PA is then transferred to the inner mitochondrial membrane to continue cardiolipin synthesis. Fourth, magnesium-dependent phosphatidate cytidylyltransferase catalyzes the conversion of PA into CDP-diacylglycerol. Fifth, CDP-diacylglycerol--glycerol-3-phosphate 3-phosphatidyltransferase synthesizes phosphatidylglycerophosphate (PGP). Sixth, phosphatidylglycerophosphatase and protein-tyrosine phosphatase dephosphorylates PGP to form phosphatidylglycerol (PG). Last, cardiolipin synthase catalyzes the synthesis of cardiolipin by transferring a phosphatidyl group from a second CDP-diacylglycerol to PG. It requires a divalent metal cation cofactor. Newly synthesized cardiolipins undergo remodeling, a process carried out by the enzyme tafazzin. A mutated tafazzin gene disrupts this post-synthetic remodeling and causes Barth syndrome (BTHS), an X-linked human disease (PMID: 16973164). BTHS patients seem to lack acyl specificity and consequently, many potential cardiolipin species can exist (PMID: 16226238).

Proteins
Phosphatidate cytidylyltransferase 2 (CDS2, O95674); Cardiolipin synthase (CRLS1, Q9UJA2); CDP-diacylglycerol--glycerol-3-phosphate 3-phosphatidyltransferase, mitochondrial (PGS1, Q32NB8); Glycerol-3-phosphate acyltransferase 1, mitochondrial (GPAM, Q9HCL2); Glycerol-3-phosphate dehydrogenase [NAD(+)], cytoplasmic (GPD1, P21695); Phosphatidylglycerophosphatase and protein-tyrosine phosphatase 1 (PTPMT1, Q8WUK0); 1-acyl-sn-glycerol-3-phosphate acyltransferase epsilon (AGPAT5, Q9NUQ2)

Metabolites
CDP-DG(i-13:0/i-18:0); CDP-DG(i-16:0/i-13:0); CL(i-13:0/i-18:0/i-16:0/i-13:0); Coenzyme A; Cytidine monophosphate; Cytidine triphosphate; Dihydroxyacetone phosphate; Glycerol 3-phosphate; Hydrogen Ion; Isooctadecanoyl-CoA; Isotridecanoyl-CoA; LPA(i-13:0/0:0); NAD; NADH; PA(i-13:0/i-18:0); PG(i-13:0/i-18:0); PGP(i-13:0/i-18:0); Phosphate; Pyrophosphate; Water

Reactions
1. NADH + Dihydroxyacetone phosphate + Hydrogen Ion => NAD + Glycerol 3-phosphate; catalyst: Glycerol-3-phosphate dehydrogenase [NAD(+)], cytoplasmic (GPD1)
2. Isotridecanoyl-CoA + Glycerol 3-phosphate => Coenzyme A + LPA(i-13:0/0:0); catalyst: Glycerol-3-phosphate acyltransferase 1, mitochondrial (GPAM)
3. LPA(i-13:0/0:0) + Isooctadecanoyl-CoA => Coenzyme A + PA(i-13:0/i-18:0); catalyst: 1-acyl-sn-glycerol-3-phosphate acyltransferase epsilon (AGPAT5)
4. Cytidine triphosphate + PA(i-13:0/i-18:0) => CDP-DG(i-13:0/i-18:0) + Pyrophosphate; catalyst: Phosphatidate cytidylyltransferase 2 (CDS2); EC 2.7.7.41
5. CDP-DG(i-13:0/i-18:0) + Glycerol 3-phosphate => Cytidine monophosphate + PGP(i-13:0/i-18:0); catalyst: CDP-diacylglycerol--glycerol-3-phosphate 3-phosphatidyltransferase, mitochondrial (PGS1); EC 2.7.8.5
6. PGP(i-13:0/i-18:0) + Water => PG(i-13:0/i-18:0) + Phosphate; catalyst: Phosphatidylglycerophosphatase and protein-tyrosine phosphatase 1 (PTPMT1)
7. PG(i-13:0/i-18:0) + CDP-DG(i-16:0/i-13:0) => Cytidine monophosphate + CL(i-13:0/i-18:0/i-16:0/i-13:0); catalyst: Cardiolipin synthase (CRLS1)

Linked pathways
Glycolysis via Dihydroxyacetone phosphate

References
PMID 16678169, PMID 21173190, PMID 22409430, PMID 18238778, PMID 16460752, PMID 24549054, PMID 7772607, PMID 14702039, PMID 17974005